A KEGG organism pathway
Organism: Acinetobacter sp. DUT-2 (Prokaryotes > Bacteria > other Gammaproteobacteria > Acinetobacter)
The steps and any description are KEGG's general ones. This genome's genes are matched to them by orthology.
Only part of this genome's gene assignments is listed here.

Reaction sequence 1 (genes listed for only part of it):
1) L-Aspartate => 4-Phospho-L-aspartate. ATP + L-Aspartate <=> ADP + 4-Phospho-L-aspartate (R00480, EC 2.7.2.4). Catalysed by aspartate kinase: A0J50_11835.
2) 4-Phospho-L-aspartate => L-Aspartate 4-semialdehyde. L-Aspartate 4-semialdehyde + Orthophosphate + NADP+ <=> 4-Phospho-L-aspartate + NADPH + H+ (R02291, EC 1.2.1.11). Catalysed by aspartate-semialdehyde dehydrogenase: A0J50_15345.
3) L-Aspartate 4-semialdehyde => (2S,4S)-4-Hydroxy-2,3,4,5-tetrahydrodipicolinate. L-Aspartate 4-semialdehyde + Pyruvate <=> (2S,4S)-4-Hydroxy-2,3,4,5-tetrahydrodipicolinate + H2O (R10147, EC 4.3.3.7). Catalysed by 4-hydroxy-tetrahydrodipicolinate synthase: A0J50_00200, A0J50_12885.
4) (2S,4S)-4-Hydroxy-2,3,4,5-tetrahydrodipicolinate => 2,3,4,5-Tetrahydrodipicolinate. Reaction R04198 or R04199.
5) 2,3,4,5-Tetrahydrodipicolinate => N-Succinyl-2-L-amino-6-oxoheptanedioate. Succinyl-CoA + 2,3,4,5-Tetrahydrodipicolinate + H2O <=> CoA + N-Succinyl-2-L-amino-6-oxoheptanedioate (R04365, EC 2.3.1.117). Catalysed by 2,3,4,5-tetrahydropyridine-2,6-dicarboxylate N-succinyltransferase: dapD (A0J50_04510).
6) N-Succinyl-2-L-amino-6-oxoheptanedioate <=> N-Succinyl-LL-2,6-diaminoheptanedioate. N-Succinyl-LL-2,6-diaminoheptanedioate + 2-Oxoglutarate <=> N-Succinyl-2-L-amino-6-oxoheptanedioate + L-Glutamate (R04475, EC 2.6.1.17). Catalysed by acetylornithine/N-succinyldiaminopimelate aminotransferase: A0J50_07510; N-succinyldiaminopimelate aminotransferase: A0J50_10075.
7) N-Succinyl-LL-2,6-diaminoheptanedioate => LL-2,6-Diaminoheptanedioate. N-Succinyl-LL-2,6-diaminoheptanedioate + H2O <=> Succinate + LL-2,6-Diaminoheptanedioate (R02734, EC 3.5.1.18). Catalysed by succinyl-diaminopimelate desuccinylase: A0J50_03220.
8) LL-2,6-Diaminoheptanedioate <=> meso-2,6-Diaminoheptanedioate. Reaction R02735.
9) meso-2,6-Diaminoheptanedioate => L-Lysine. Reaction R00451.

Further reactions:
* meso-2,6-Diaminoheptanedioate => UDP-N-acetylmuramoyl-L-alanyl-gamma-D-glutamyl-meso-2,6-diaminopimelate. ATP + UDP-N-acetylmuramoyl-L-alanyl-D-glutamate + meso-2,6-Diaminoheptanedioate <=> ADP + Orthophosphate + UDP-N-acetylmuramoyl-L-alanyl-gamma-D-glutamyl-meso-2,6-diaminopimelate (R02788, EC 6.3.2.13). Catalysed by UDP-N-acetylmuramoyl-L-alanyl-D-glutamate--2,6-diaminopimelate ligase: A0J50_01385.
* UDP-N-acetylmuramoyl-L-alanyl-gamma-D-glutamyl-meso-2,6-diaminopimelate => UDP-N-acetylmuramoyl-L-alanyl-D-glutamyl-6-carboxy-L-lysyl-D-alanyl-D-alanine. ATP + UDP-N-acetylmuramoyl-L-alanyl-gamma-D-glutamyl-meso-2,6-diaminopimelate + D-Alanyl-D-alanine <=> ADP + Orthophosphate + UDP-N-acetylmuramoyl-L-alanyl-D-glutamyl-6-carboxy-L-lysyl-D-alanyl-D-alanine (R04617, EC 6.3.2.10). Catalysed by UDP-N-acetylmuramoyl-tripeptide--D-alanyl-D-alanine ligase: A0J50_01390.
* L-Homoserine <=> L-Aspartate 4-semialdehyde. L-Homoserine + NAD+ <=> L-Aspartate 4-semialdehyde + NADH + H+ (R01773, EC 1.1.1.3). Catalysed by homoserine dehydrogenase: A0J50_08990, A0J50_16305.
* L-Homoserine <=> L-Aspartate 4-semialdehyde. L-Homoserine + NADP+ <=> L-Aspartate 4-semialdehyde + NADPH + H+ (R01775, EC 1.1.1.3). Catalysed by homoserine dehydrogenase: A0J50_08990, A0J50_16305.

The pathway described above: Lysine biosynthesis - Acinetobacter sp. DUT-2
KEGG pathway acw00300
Class: Metabolism > Amino acid metabolism
